Vitamin B6 metabolism in Lacticaseibacillus casei
Subsystem of Lactobacillus casei strain P3 (Tjmoutinho/Lactobacillus), a genome-scale metabolic model of Lacticaseibacillus casei. It holds 6 reactions and 4 genes.
The model file names no subsystems; reactions are grouped by the subsystem or pathway that their identifiers have in BiGG, VMH, KEGG or MetaCyc, so a group may be only a fragment of its pathway.

1. D-erythrose 4-phosphate:NAD+ oxidoreductase (rxn01331_c), EC 1.2.1.72
   H2O + NAD + D-Erythrose4-phosphate => NADH + 2 H+ + 4-Phosphoerythronate  (cytosol)
   Genes: 1582__SBML_DOThSBML_DOT__peg_._2539

2. ATP:pyridoxal 5'-phosphotransferase (rxn00124_c), EC 2.7.1.35
   ATP + Pyridoxal <=> ADP + Pyridoxal phosphate + H+  (cytosol)
   Genes: 1582__SBML_DOThSBML_DOT__peg_._1120 or 1582__SBML_DOThSBML_DOT__peg_._1864

3. O-Phospho-4-hydroxy-L-threonine phospho-lyase (adding water) (rxn03446_c), EC 4.2.3.1
   H2O + 4-(Phosphonooxy)-threonine => Phosphate + 4-Hydroxy-L-threonine  (cytosol)
   Genes: 1582__SBML_DOThSBML_DOT__peg_._1865

4. ATP:pyridoxine 5'-phosphotransferase (rxn01396_c), EC 2.7.1.-, 2.7.1.35
   ATP + Pyridoxol <=> ADP + H+ + Pyridoxine phosphate  (cytosol)
   Genes: 1582__SBML_DOThSBML_DOT__peg_._1120 or 1582__SBML_DOThSBML_DOT__peg_._1864

5. ATP:pyridoxal 5'-phosphotransferase (rxn01807_c), EC 2.7.1.35
   ATP + PM <=> ADP + H+ + Pyridoxamine phosphate  (cytosol)
   Genes: 1582__SBML_DOThSBML_DOT__peg_._1120 or 1582__SBML_DOThSBML_DOT__peg_._1864

6. Pyridoxal 5-phosphate synthase (rxn05144_c)
   L-Glutamine + Glyceraldehyde3-phosphate + D-Ribulose5-phosphate => 3 H2O + Phosphate + Pyridoxal phosphate + L-Glutamate + H+  (cytosol)

Genes: 1582__SBML_DOThSBML_DOT__peg_._2539, 1582__SBML_DOThSBML_DOT__peg_._1120, 1582__SBML_DOThSBML_DOT__peg_._1864, 1582__SBML_DOThSBML_DOT__peg_._1865